iSB1139 (Fxe/biomodels): genome-scale metabolic model of an organism or community that the file does not name
File iSB1139.xml in the GitHub repository Fxe/biomodels.

The model has 1191 reactions, 1194 metabolites and 1139 genes. Metabolites by compartment: cytoplasm 907, external 179, extracellular 108.
The model file names no subsystems; reactions are grouped by the subsystem or pathway that their identifiers have in BiGG, VMH, KEGG or MetaCyc, so a group may be only a fragment of its pathway.

Subsystems (reactions, genes):
- Reactions with no subsystem: 873, 825
- Transport: 318, 323

Biomass reaction Biomass equation: FAD + 0.582 glycine + 0.203 GTP + 0.0005 heme o + 0.488 L-alanine + 0.281 L-arginine + 0.229 L-asparagine + 0.229 L-aspartate + 0.087 L-cysteine + 0.25 L-glutamate + 0.25 L-glutamine + 0.09 L-histidine + 0.276 L-isoleucine + 0.428 L-leucine + 0.326 L-lysine + 0.146 L-methionine + 0.176 L-phenylalanine + 0.21 L-proline + 0.18759 L-serine + 0.241 L-threonine + 0.054 L-tryptophan + 0.131 L-tyrosine + 0.402 L-valine + 0.00215 NAD+ + 0.0005 phosphatidylethanolamine (dioctadec-11-enoyl, n-C18:1) + NADH + 0.00013 NADP+ + 0.0004 NADPH + 0.032027 putrescine + 0.0005 siroheme + succinyl-CoA + 0.0005 cardiolipin (tetradodecanoyl, n-C12:0) + 0.0005 phosphatidylethanolamine (dioctadecanoyl, n-C18:0) + 0.0005 cardiolipin (tetrahexadecanoyl, n-C16:0) + 0.0005 cardiolipin (tetrahexadec-9-enoyl, n-C16:1) + 0.0005 cardiolipin (tetraoctadecanoyl, n-C18:0) + 0.0005 cardiolipin (tetraoctadec-11-enoyl, n-C18:1) + 0.0005 Phosphatidylglycerol (didodecanoyl, n-C12:0) + 0.0005 cyclopropane phosphatidylethanolamine (dihexadec-9,10-cyclo-anoyl, n-C16:0 cyclo) + 0.0005 cyclopropane phosphatidylethanolamine (dioctadec-11,12-cyclo-anoyl, n-C18:0 cyclo) + 0.0005 cyclopropane phosphatidylglycerol (dihexadec-9,10-cyclo-anoyl, n-C16:0 cyclo) + 0.0005 cyclopropane phosphatidylglycerol (dioctadec-11,12-cyclo-anoyl, n-C18:0 cyclo) + 0.028 Peptidoglycan subunit of P.putida KT2440 + 0.0005 Phosphatidylglycerol (dihexadecanoyl, n-C16:0) + 0.0005 phosphatidylethanolamine (didodecanoyl, n-C12:0) + 0.0005 phosphatidylethanolamine (dihexadecanoyl, n-C16:0) + 0.0005 phosphatidylethanolamine (dihexadec-9enoyl, n-C16:1) + 0.003 UDP-D-glucose + 0.136 UTP + 0.0005 Phosphatidylglycerol (dioctadecanoyl, n-C18:0) + 0.05 5-methyl-THF + acetyl-CoA + 0.001 AMP + 0.171 ATP + coenzyme A + 0.126 CTP + 0.0247 dATP + 0.0254 dCTP + 0.0254 dGTP + 0.0247 dTTP => 45.5604 H+ + BIOMASS + 0.7302 diphosphate